Cell wall biosynthesis in Streptococcus agalactiae BSU174
Subsystem of AGORA2 Streptococcus agalactiae BSU174, a genome-scale metabolic model of Streptococcus agalactiae BSU174, version 2.01. It holds 60 reactions and 33 genes.

1. R07384 (CDPEAS)
   CMP + 2 H+ + Plasmenylethanolamine <-> 1-Alkenyl-2-acylglycerol + CDP-ethanolamine(1-)  (cytosol)
   Genes: SAG0107_RS112150 or mraY

2. CDP-glycerol polyglycerophosphate glycerophosphotransferase (CDPGLYCGPT)
   N-Acetyl-beta-D-mannosaminyl-1,4-N-acetyl-D- glucosaminyldiphosphoundecaprenol + 45 CDPglycerol <-> 45 CMP + 45 H+ + Prenol-45n teichoic acid  (cytosol)

3. D-alanine-polyphosphoribitol ligase (ALAPGPL)
   45 D-alanine + 45 ATP + Prenol-45n teichoic acid -> 45 AMP + 45 H2O + 45 Diphosphate + Prenol-45n teichoic acid-alanine substituted  (cytosol)
   Genes: SAG0107_RS113605 and (dltC or SAG0107_RS113610) and SAG0107_RS113620 and SAG0107_RS113615

4. Teichoic acid D-alanine substituted export (TECAAE)
   Peptidoglycan polymer (n-1 subunits) + Prenol-45n teichoic acid-alanine substituted <-> glycerol teichoic acid (n=45), linked, D-ala substituted + Undecaprenyl phosphate  (cytosol)

5. UDP-N-acetylglucosamine:undecaprenylphosphate N-acetylglucosamine -1-phosphate transferase (ACGAMT), EC 2.7.8.33
   UDP-N-acetyl-alpha-D-glucosamine(2-) + Undecaprenyl phosphate -> UMP + Undecaprenyl diphospho N-acetyl-glucosamine  (cytosol)
   Genes: SAG0107_RS119745

6. Minor teichoic acid synthesis (n=30) (TECA4S)
   H2O + 30 UDP-N-acetyl-D-galactosamine(2-) + 30 UDPglucose <-> minor teichoic acid (acetylgalactosamine glucose phosphate, n=30) + 30 UDP + 30 UMP  (cytosol)

7. phospho-N-acetylmuramoyl-pentapeptide-transferase (gamma-glutamate) (PAPPT2), EC 2.7.8.13
   UDP-N-acetylmuramoyl-L-alanyl-gamma-D-glutamyl-L-lysyl-D-alanyl-D-alanine + Undecaprenyl phosphate -> Undecaprenyl-diphospho-N-acetylmuramoyl-L-alanyl-gamma-D-glutamyl-L-lysyl-D-alanyl-D-alanine + UMP  (cytosol)
   Genes: mraY or SAG0107_RS112150

8. UDP-N-acetylglucosamine-N-acetylmuramyl-(pentapeptide)pyrophosphoryl-undecaprenol N-acetylglucosamine transferase (UAGPT2), EC 2.4.1.227
   Undecaprenyl-diphospho-N-acetylmuramoyl-L-alanyl-gamma-D-glutamyl-L-lysyl-D-alanyl-D-alanine + UDP-N-acetyl-alpha-D-glucosamine(2-) -> H+ + Undecaprenyl-diphospho-N-acetylmuramoyl-(N-acetylglucosamine)-L-alanyl-gamma-D-glutamyl-L-lysyl-D-alanyl-D-alanine + UDP  (cytosol)
   Genes: SAG0107_RS115900 or QOR44_RS02635

9. glutamine synthetase (uaaGgla) (GLNSP2), EC 6.3.1.2
   ATP + Ammonium + Undecaprenyl-diphospho-N-acetylmuramoyl-(N-acetylglucosamine)-L-alanyl-gamma-D-glutamyl-L-lysyl-D-alanyl-D-alanine -> ADP + H+ + phosphate + Undecaprenyl-diphospho-N-acetylmuramoyl-(N-acetylglucosamine)-L-alanyl-D-isoglutaminyl-L-lysyl-D-alanyl-D-alanine  (cytosol)
   Genes: SAG0107_RS113485

10. phospho-N-acetylmuramoyl-pentapeptide-transferase (meso-2,6-diaminopimelate) (PAPPT3), EC 2.7.8.13
   Undecaprenyl phosphate + UDP-N-acetylmuramoyl-L-alanyl-D-glutamyl-meso-2,6-diaminopimeloyl-D-alanyl-D-alanine -> Undecaprenyl-diphospho-N-acetylmuramoyl-L-alanyl-D-glutamyl-meso-2,6-diaminopimeloyl-D-alanyl-D-alanine + UMP  (cytosol)
   Genes: mraY or SAG0107_RS112150

11. UDP-N-acetylglucosamine-N-acetylmuramyl-(pentapeptide)pyrophosphoryl-undecaprenol N-acetylglucosamine transferase (UAGPT3), EC 2.4.1.227
   UDP-N-acetyl-alpha-D-glucosamine(2-) + Undecaprenyl-diphospho-N-acetylmuramoyl-L-alanyl-D-glutamyl-meso-2,6-diaminopimeloyl-D-alanyl-D-alanine -> H+ + Undecaprenyl-diphospho-N-acetylmuramoyl-(N-acetylglucosamine)-L-ala-D-glu-meso-2,6-diaminopimeloyl-D-ala-D-ala + UDP  (cytosol)
   Genes: QOR44_RS02635 or SAG0107_RS115900

12. glutamine synthetase (uaagmda) (GLNSP3), EC 6.3.1.2
   ATP + Ammonium + Undecaprenyl-diphospho-N-acetylmuramoyl-(N-acetylglucosamine)-L-ala-D-glu-meso-2,6-diaminopimeloyl-D-ala-D-ala -> ADP + H+ + phosphate + Undecaprenyl-diphospho-N-acetylmuramoyl-(N-acetylglucosamine)-L-alanyl-D-glutaminyl-meso-2,6-diaminopimeloyl-D-alanyl-D-alanine  (cytosol)
   Genes: SAG0107_RS113485

13. Peptidoglycan subunit synthesis (PEPGLY)
   Peptidoglycan polymer (n-1 subunits) + H+ + Undecaprenyl-diphospho-N-acetylmuramoyl-(N-acetylglucosamine)-L-ala-D-glu-meso-2,6-diaminopimeloyl-D-ala-D-ala -> Peptidoglycan polymer (n subunits) + CO2 + Undecaprenyl diphosphate  (cytosol)
   Genes: SAG0107_RS115420 or SAG0107_RS116195 or SAG0107_RS112200

14. undecaprenyl-diphosphatase (UDCPDP), EC 3.6.1.27
   H2O + Undecaprenyl diphosphate -> H+ + phosphate + Undecaprenyl phosphate  (cytosol)
   Genes: WP_000905325.1 or SAG0107_RS119755

15. Teichoic acid glucose substituted export (TECAGE)
   Peptidoglycan polymer (n-1 subunits) + Prenol-45n teichoic acid-glucose substituted <-> glycerol teichoic acid (n=45), linked, glucose substituted + Undecaprenyl phosphate  (cytosol)

16. Teichoic acid unsubstituted export (TECAUE)
   Peptidoglycan polymer (n-1 subunits) + Prenol-45n teichoic acid <-> glycerol teichoic acid (n=45), linked, unsubstituted + Undecaprenyl phosphate  (cytosol)

17. Polyglycerol-phosphate alpha-glucosyltransferase (PGPGT)
   Prenol-45n teichoic acid + 45 UDPglucose <-> 45 H+ + Prenol-45n teichoic acid-glucose substituted + 45 UDP  (cytosol)

18. Ethanolamine ammonia-lyase (ETHAAL), EC 4.3.1.7
   Ethanolamine -> Acetaldehyde + Ammonium  (cytosol)
   Genes: SAG0107_RS118640 or WP_000572890.1

19. glucosamine-1-phosphate N-acetyltransferase (G1PACT), EC 2.3.1.157
   Acetyl-CoA + D-Glucosamine 1-phosphate -> N-Acetyl-D-glucosamine 1-phosphate + CoA + H+  (cytosol)
   Genes: 1105234.3.1652_5_4.peg

20. glutamine synthetase (uaaAgld) (GLNSP1), EC 6.3.1.2
   ATP + Ammonium + Undecaprenyl-diphospho-N-acetylmuramoyl-(N-acetylglucosamine)-L-alanyl-D-glutamyl-L-lysyl-D-alanyl-D-alanine -> ADP + H+ + phosphate + Undecaprenyl-diphospho-N-acetylmuramoyl-(N-acetylglucosamine)-L-alanyl-D-glutaminyl-L-lysyl-D-alanyl-D-alanine  (cytosol)
   Genes: SAG0107_RS113485

21. Hexadecanoyl(palmitoyl)-glycerol-3-phosphate O-acyltransferase (HDG3PACT)
   Glycerol 3-phosphate + fa6coa,Iso-C16:0 CoA Isohexadecanoyl-CoA <-> 1-hexadecanoyl-sn-glycerol 3-phosphate + CoA  (cytosol)
   Genes: WP_001021319.1 or (SAG0107_RS118515 and SAG0107_RS114560)

22. isoheptadecanoyl-UDP-glucosyltransferase (monoglucosyl) (IHDUDPMG)
   1,2-Diisoheptadecanoyl-sn-glycerol + UDPglucose <-> H+ + Monoglucosyl-1,2 diisoheptadecanoylglycerol + UDP  (cytosol)

23. isoheptadecanoyl-UDP-glucosyltransferase (diglucosyl) (IHDUDPG)
   Monoglucosyl-1,2 diisoheptadecanoylglycerol + UDPglucose <-> Diglucosyl-1,2 diisoheptadecanoylglycerol + H+ + UDP  (cytosol)

24. isoheptadecanoyl-lipoteichoic acid synthesis (n=24), linked, unsubstituted (TECA1SI17), EC 2.7.8.12
   24 CDPglycerol + Diglucosyl-1,2 diisoheptadecanoylglycerol <-> 24 CMP + 24 H+ + Isoheptadecanoyllipoteichoic acid (n=24), linked, unsubstituted  (cytosol)

25. Isoheptadecanoyl-lipoteichoic acid synthesis n=24 linked glucose substituted (TECA2SI17)
   Isoheptadecanoyllipoteichoic acid (n=24), linked, unsubstituted + 24 UDPglucose <-> 24 H+ + Isoheptadecanoyllipoteichoic acid (n=24), linked, glucose substituted + 24 UDP  (cytosol)

26. Isoheptadecanoyl-lipoteichoic acid synthesis n=24 unlinked D-alanine substituted (TECA3SI17)
   24 D-alanine + 24 ATP + Isoheptadecanoyllipoteichoic acid (n=24), linked, unsubstituted -> 24 AMP + 24 H2O + Isoheptadecanoyllipoteichoic acid (n=24), linked, D-alanine substituted + 24 Diphosphate  (cytosol)
   Genes: SAG0107_RS113605

27. isoheptadecanoyl-lipoteichoic acid synthesis (n=24), linked, N-acetylglucosamine substituted (TECA5SI17), EC 2.7.8.-
   Isoheptadecanoyllipoteichoic acid (n=24), linked, unsubstituted + 24 UDP-N-acetyl-alpha-D-glucosamine(2-) <-> 24 H+ + Isoheptadecanoyllipoteichoic acid (n=24), linked, N-acetyl-D-glucosamine + 24 UDP  (cytosol)
   Genes: SAG0107_RS119745

28. phosphoglucosamine mutase (PGAMT), EC 5.4.2.10
   D-Glucosamine 1-phosphate <-> D-Glucosamine 6-phosphate  (cytosol)
   Genes: 1105234.3.1964_3.peg

29. Stearoyl-glycerol-3-phosphate O-acyltransferase (SGAT)
   Glycerol 3-phosphate + Stearoyl-CoA (n-C18:0CoA) -> 1-octadecanoyl-sn-glycerol 3-phosphate + CoA  (cytosol)
   Genes: WP_001021319.1 or (SAG0107_RS118515 and SAG0107_RS114560)

30. Stearoyl-UDP-glucosyltransferase monoglucosyl (SUDPMGT)
   1,2-Diacyl-sn-glycerol (dioctadecanoyl, n-C18:0) + UDPglucose -> H+ + Monoglucosyl-1,2 distearoylglycerol + UDP  (cytosol)

31. Stearoyl-UDP-glucosyltransferase diglucosyl (SUDPDGT)
   Monoglucosyl-1,2 distearoylglycerol + UDPglucose -> Diglucosyl-1,2 distearoylglycerol + H+ + UDP  (cytosol)

32. stearoyl-lipoteichoic acid synthesis (n=24), linked, unsubstituted (TECA1S180), EC 2.7.8.12
   24 CDPglycerol + Diglucosyl-1,2 distearoylglycerol <-> 24 CMP + 24 H+ + Stearoyllipoteichoic acid (n=24), linked, unsubstituted  (cytosol)

33. Stearoyl-lipoteichoic acsd synthesis n=24 linked glucose substituted (TECA2S180)
   Stearoyllipoteichoic acid (n=24), linked, unsubstituted + 24 UDPglucose <-> 24 H+ + Stearoyllipoteichoic acid (n=24), linked, glucose substituted + 24 UDP  (cytosol)

34. Stearoyl-lipoteichoic acid synthesis n=24 unlinked D-alanine substituted (TECA3S180)
   24 D-alanine + 24 ATP + Stearoyllipoteichoic acid (n=24), linked, unsubstituted -> 24 AMP + 24 H2O + 24 Diphosphate + Stearoyllipoteichoic acid (n=24), linked, D-alanine substituted  (cytosol)
   Genes: SAG0107_RS113605

35. stearoyl-lipoteichoic acid synthesis (n=24), linked, N-acetylglucosamine substituted (TECA5S180), EC 2.7.8.-
   Stearoyllipoteichoic acid (n=24), linked, unsubstituted + 24 UDP-N-acetyl-alpha-D-glucosamine(2-) <-> 24 H+ + Stearoyllipoteichoic acid (n=24), linked, N-acetyl-D-glucosamine + 24 UDP  (cytosol)
   Genes: SAG0107_RS119745

36. Tetradecanoyl-CoA(myristoyl)-glycerol-3-phosphate O-acyltransferase (TDG3PACT)
   Glycerol 3-phosphate + Tetradecanoyl-CoA (n-C14:0CoA) <-> 1-tetradecanoyl-sn-glycerol 3-phosphate + CoA  (cytosol)
   Genes: WP_001021319.1 or (SAG0107_RS114560 and SAG0107_RS118515)

37. DTDP-4-Dehydrorhamnose 3, 5-Epimerase (TDPDRE), EC 5.1.3.13
   dTDP-4-dehydro-6-deoxy-alpha-D-glucose(2-) -> dTDP-4-dehydro-6-deoxy-L-mannose(2-)  (cytosol)
   Genes: WP_000139158.1 or SAG0107_RS117315

38. anteisoheptadecanoyl-lipoteichoic acid synthesis (n=24), linked, unsubstituted (TECA1SAI17), EC 2.7.8.12
   24 CDPglycerol + Diglucosyl-1,2 dianteisoheptadecanoylglycerol <-> Anteisoheptadecanoyllipoteichoic acid (n=24), linked, unsubstituted + 24 CMP + 24 H+  (cytosol)

39. Anteisoheptadecanoyl-lipoteichoic acid synthesis n=24 linked glucose substituted (TECA2SAI17)
   Anteisoheptadecanoyllipoteichoic acid (n=24), linked, unsubstituted + 24 UDPglucose <-> Anteisoheptadecanoyllipoteichoic acid (n=24), linked, glucose substituted + 24 H+ + 24 UDP  (cytosol)

40. Anteisoheptadecanoyl-lipoteichoic acid synthesis n=24 unlinked D-alanine substituted (TECA3SAI17)
   Anteisoheptadecanoyllipoteichoic acid (n=24), linked, unsubstituted + 24 D-alanine + 24 ATP -> Anteisoheptadecanoyllipoteichoic acid (n=24), linked, D-alanine substituted + 24 AMP + 24 H2O + 24 Diphosphate  (cytosol)
   Genes: SAG0107_RS113605

41. anteisoheptadecanoyl-lipoteichoic acid synthesis (n=24), linked, N-acetylglucosamine substituted (TECA5SAI17), EC 2.7.8.-
   Anteisoheptadecanoyllipoteichoic acid (n=24), linked, unsubstituted + 24 UDP-N-acetyl-alpha-D-glucosamine(2-) <-> Anteisoheptadecanoyllipoteichoic acid (n=24), linked, N-acetyl-D-glucosamine + 24 H+ + 24 UDP  (cytosol)
   Genes: SAG0107_RS119745

42. Myristoyl-lipoteichoic acid synthesis n=24 unlinked D-alanine substituted (TECA3S140)
   24 D-alanine + 24 ATP + Myristoyllipoteichoic acid (n=24), linked, unsubstituted -> 24 AMP + 24 H2O + Myristoyllipoteichoic acid (n=24), linked, D-alanine substituted + 24 Diphosphate  (cytosol)
   Genes: SAG0107_RS113605

43. Palmitoyl-lipoteichoic acid synthesis n=24 unlinked D-alanine substituted (TECA3S160)
   24 D-alanine + 24 ATP + Palmitoyllipoteichoic acid (n=24), linked, unsubstituted -> 24 AMP + 24 H2O + Palmitoyllipoteichoic acid (n=24), linked, D-alanine substituted + 24 Diphosphate  (cytosol)
   Genes: SAG0107_RS113605

44. Anteisopentadecanoyl-lipoteichoic acid synthesis n=24 unlinked D-alanine substituted (TECA3SAI15)
   Anteisopentadecanoyllipoteichoic acid (n=24), linked, unsubstituted + 24 D-alanine + 24 ATP -> Anteisopentadecanoyllipoteichoic acid (n=24), linked, D-alanine substituted + 24 AMP + 24 H2O + 24 Diphosphate  (cytosol)
   Genes: SAG0107_RS113605

45. Isotetradecanoyl-lipoteichoic acid synthesis n=24 unlinked D-alanine substituted (TECA3SI14)
   24 D-alanine + 24 ATP + Isotetradecanoyllipoteichoic acid (n=24), linked, unsubstituted -> 24 AMP + 24 H2O + Isotetradecanoyllipoteichoic acid (n=24), linked, D-alanine substituted + 24 Diphosphate  (cytosol)
   Genes: SAG0107_RS113605

46. Isopentadecanoyl-lipoteichoic acid synthesis n=24 unlinked D-alanine substituted (TECA3SI15)
   24 D-alanine + 24 ATP + Isopentadecanoyllipoteichoic acid (n=24), linked, unsubstituted -> 24 AMP + 24 H2O + Isopentadecanoyllipoteichoic acid (n=24), linked, D-alanine substituted + 24 Diphosphate  (cytosol)
   Genes: SAG0107_RS113605

47. Isohexadecanoyl-lipoteichoic acid synthesis n=24 unlinked D-alanine substituted (TECA3SI16)
   24 D-alanine + 24 ATP + Isohexadecanoyllipoteichoic acid (n=24), linked, unsubstituted -> 24 AMP + 24 H2O + Isohexadecanoyllipoteichoic acid (n=24), linked, D-alanine substituted + 24 Diphosphate  (cytosol)
   Genes: SAG0107_RS113605

48. myristoyl-lipoteichoic acid synthesis (n=24), linked, N-acetylglucosamine substituted (TECA5S140), EC 2.7.8.-
   Myristoyllipoteichoic acid (n=24), linked, unsubstituted + 24 UDP-N-acetyl-alpha-D-glucosamine(2-) <-> 24 H+ + Myristoyllipoteichoic acid (n=24), linked, N-acetyl-D-glucosamine + 24 UDP  (cytosol)
   Genes: SAG0107_RS119745

49. palmitoyl-lipoteichoic acid synthesis (n=24), linked, N-acetylglucosamine substituted (TECA5S160), EC 2.7.8.-
   Palmitoyllipoteichoic acid (n=24), linked, unsubstituted + 24 UDP-N-acetyl-alpha-D-glucosamine(2-) <-> 24 H+ + Palmitoyllipoteichoic acid (n=24), linked, N-acetyl-D-glucosamine + 24 UDP  (cytosol)
   Genes: SAG0107_RS119745

50. anteisopentadecanoyl-lipoteichoic acid synthesis (n=24), linked, N-acetylglucosamine substituted (TECA5SAI15), EC 2.7.8.-
   Anteisopentadecanoyllipoteichoic acid (n=24), linked, unsubstituted + 24 UDP-N-acetyl-alpha-D-glucosamine(2-) <-> Anteisopentadecanoyllipoteichoic acid (n=24), linked, N-acetyl-D-glucosamine + 24 H+ + 24 UDP  (cytosol)
   Genes: SAG0107_RS119745

51. isotetradecanoyl-lipoteichoic acid synthesis (n=24), linked, N-acetylglucosamine substituted (TECA5SI14), EC 2.7.8.-
   Isotetradecanoyllipoteichoic acid (n=24), linked, unsubstituted + 24 UDP-N-acetyl-alpha-D-glucosamine(2-) <-> 24 H+ + Isotetradecanoyllipoteichoic acid (n=24), linked, N-acetyl-D-glucosamine + 24 UDP  (cytosol)
   Genes: SAG0107_RS119745

52. isopentadecanoyl-lipoteichoic acid synthesis (n=24), linked, N-acetylglucosamine substituted (TECA5SI15), EC 2.7.8.-
   Isopentadecanoyllipoteichoic acid (n=24), linked, unsubstituted + 24 UDP-N-acetyl-alpha-D-glucosamine(2-) <-> 24 H+ + Isopentadecanoyllipoteichoic acid (n=24), linked, N-acetyl-D-glucosamine + 24 UDP  (cytosol)
   Genes: SAG0107_RS119745

53. isohexadecanoyl-lipoteichoic acid synthesis (n=24), linked, N-acetylglucosamine substituted (TECA5SI16), EC 2.7.8.-
   Isohexadecanoyllipoteichoic acid (n=24), linked, unsubstituted + 24 UDP-N-acetyl-alpha-D-glucosamine(2-) <-> 24 H+ + Isohexadecanoyllipoteichoic acid (n=24), linked, N-acetyl-D-glucosamine + 24 UDP  (cytosol)
   Genes: SAG0107_RS119745

54. UDP-N-acetylenolpyruvoylglucosamine reductase (UAPGR), EC 1.1.1.158
   H+ + NADPH + UDP-N-acetyl-3-O-(1-carboxyvinyl)-D-glucosamine -> NADP+ + UDP-N-acetylmuramate  (cytosol)
   Genes: murB or SAG0107_RS117620

55. UDP-N-acetylmuramoyl-L-alanine synthetase (UAMAS), EC 6.3.2.8
   L-alanine + ATP + UDP-N-acetylmuramate -> ADP + H+ + phosphate + UDP-N-acetylmuramoyl-L-alanine  (cytosol)
   Genes: SAG0107_RS112745

56. UDP-N-acetylmuramoyl-L-alanyl-D-glutamate synthetase (UAMAGS), EC 6.3.2.9
   ATP + D-Glutamate + UDP-N-acetylmuramoyl-L-alanine -> ADP + H+ + phosphate + UDP-N-acetylmuramoyl-L-alanyl-D-glutamate  (cytosol)
   Genes: murD or SAG0107_RS115905

57. UDP-N-acetylmuramoyl-L-alanyl-D-glutamate:L-lysine ligase (AMAGLL)
   ATP + L-lysine + UDP-N-acetylmuramoyl-L-alanyl-D-glutamate <-> ADP + H+ + phosphate + UDP-N-acetylmuramoyl-L-alanyl-alpha-D-glutamyl-L-lysine  (cytosol)
   Genes: SAG0107_RS116600 or QOR44_RS02240

58. UDP-N-acetylmuramoyl-L-alanyl-D-glutamyl-meso-2,6-diaminopimelate synthetase (UAAGDS), EC 6.3.2.13
   meso-2,6-Diaminoheptanedioate + ATP + UDP-N-acetylmuramoyl-L-alanyl-D-glutamate -> ADP + H+ + phosphate + UDP-N-acetylmuramoyl-L-alanyl-D-gamma-glutamyl-meso-2,6-diaminopimelate  (cytosol)

59. UDP-N-acetylmuramoyl-L-alanyl-D-glutamyl-meso-2,6-diaminopimeloyl-D-alanyl-D-alanine synthetase (UGMDDS), EC 6.3.2.15
   D-Alanyl-D-alanine + ATP + UDP-N-acetylmuramoyl-L-alanyl-D-gamma-glutamyl-meso-2,6-diaminopimelate -> ADP + H+ + phosphate + UDP-N-acetylmuramoyl-L-alanyl-D-glutamyl-meso-2,6-diaminopimeloyl-D-alanyl-D-alanine  (cytosol)

60. Undecaprenyl diphosphate synthase (UDCPDPS), EC 2.5.1.31
   Farnesyl diphosphate + 8 Isopentenyl diphosphate -> 8 Diphosphate + Undecaprenyl diphosphate  (cytosol)
   Genes: SAG0107_RS113925